KBase model GCF_000284255.1: Cysteine and methionine metabolism
Organism: Rubrivivax gelatinosus IL144
19 reactions and 22 genes.
The model file names no subsystems; reactions are grouped by the subsystem or pathway that their identifiers have in BiGG, VMH, KEGG or MetaCyc, so a group may be only a fragment of its pathway.

1. acetyl-CoA:L-serine O-acetyltransferase (rxn00423_c0), EC 2.3.1.30
   Acetyl-CoA + L-Serine → CoA + O-Acetyl-L-serine  (cytosol)
   Genes: RGE_RS07460 and RGE_RS09805

2. O3-acetyl-L-serine:hydrogen-sulfide 2-amino-2-carboxyethyltransferase (rxn00649_c0), EC 2.5.1.47, 2.5.1.65
   H2S + O-Acetyl-L-serine → Acetate + L-Cysteine  (cytosol)
   Genes: (RGE_RS04620 and RGE_RS09800) or RGE_RS16570

3. L-Cysteine hydrogen-sulfide-lyase (deaminating; pyruvate-forming) (rxn00566_c0), EC 4.1.99.1, 4.4.1.1, 4.4.1.28
   H2O + L-Cysteine → NH3 + Pyruvate + H+ + H2S  (cytosol)
   Genes: RGE_RS09785 or RGE_RS15105

4. O4-succinyl-L-homoserine:hydrogen sulfide S-(3-amino-3-carboxypropyl)transferase (rxn05957_c0), EC 2.5.1.-, 2.5.1.48
   H2S + O-Succinyl-L-homoserine → Succinate + Homocysteine  (cytosol)
   Genes: RGE_RS07080 and RGE_RS06165 and RGE_RS09710 and RGE_RS07780

5. S-Adenosyl-L-methionine:L-homocysteine S-methyltransferase (rxn00452_c0), EC 2.1.1.10
   S-Adenosyl-L-methionine + Homocysteine ⇌ S-Adenosyl-homocysteine + L-Methionine + H+  (cytosol)
   Genes: RGE_RS05655

6. S-Adenosyl-L-homocysteine homocysteinylribohydrolase (rxn00143_c0), EC 3.2.2.9
   H2O + S-Adenosyl-homocysteine ⇌ Adenine + S-Ribosylhomocysteine  (cytosol)
   Genes: RGE_RS18095

7. Methylthioadenosine methylthioribohydrolase (rxn01021_c0), EC 3.2.2.16, 3.2.2.9
   H2O + 5-Methylthioadenosine ⇌ Adenine + 5-Methylthio-D-ribose  (cytosol)
   Genes: RGE_RS18095

8. S-methyl-5'-thioadenosine:phosphate S-methyl-5-thio-alpha-D-ribosyl-transferase (rxn01022_c0), EC 2.4.2.28
   Phosphate + 5-Methylthioadenosine ⇌ Adenine + methylthioribose-1-phosphate  (cytosol)
   Genes: RGE_RS12830

9. 5-Methylthio-5-deoxy-D-ribose-1-phosphate ketol-isomerase (rxn03057_c0), EC 5.3.1.23
   methylthioribose-1-phosphate ⇌ methylthioribulose-1-phosphate  (cytosol)
   Genes: RGE_RS12825

10. S-Adenosyl-L-homocysteine hydrolase (rxn00141_c0), EC 3.3.1.1
   H2O + S-Adenosyl-homocysteine ⇌ Homocysteine + Adenosine  (cytosol)
   Genes: RGE_RS02465

11. 5-Methyltetrahydrofolate:L-homocysteine S-methyltransferase (rxn00693_c0), EC 2.1.1.13
   Homocysteine + 5-Methyltetrahydrofolate ⇌ L-Methionine + Tetrahydrofolate  (cytosol)
   Genes: RGE_RS01015

12. ATP:L-methionine S-adenosyltransferase (rxn00126_c0), EC 2.5.1.6
   H2O + ATP + L-Methionine → Phosphate + PPi + S-Adenosyl-L-methionine + H+  (cytosol)
   Genes: RGE_RS02515

13. S-adenosyl-L-methionine carboxy-lyase [(5-deoxy-5-adenosyl)(3-aminopropyl)methylsulfonium-forming] (rxn00127_c0), EC 4.1.1.50
   S-Adenosyl-L-methionine + H+ → CO2 + S-Adenosylmethioninamine  (cytosol)

14. S-Adenosylmethioninamine:putrescine 3-aminopropyltransferase (rxn01406_c0), EC 2.5.1.16
   Putrescine + S-Adenosylmethioninamine → H+ + 5-Methylthioadenosine + Spermidine  (cytosol)
   Genes: RGE_RS10995

15. L-methionine:oxidized-thioredoxin S-oxidoreductase (rxn06077_c0), EC 1.8.4.13, 1.8.4.14
   H2O + L-Methionine + trdox ⇌ L-Methionine S-oxide + trdrd  (cytosol)
   Genes: RGE_RS11660

16. O-acetyl-L-homoserine acetate-lyase (L-homocysteine forming) (rxn06078_c0)
   H2S2O3 + O-Acetyl-L-homoserine + trdrd → Acetate + H+ + Sulfite + Homocysteine + trdox  (cytosol)
   Genes: RGE_RS07080 and RGE_RS06165 and RGE_RS09710 and RGE_RS07780

17. O-acetyl-L-homoserine:hydrogen sulfide S-(3-amino-3-carboxypropyl)transferase (rxn00952_c0), EC 2.5.1.49, 4.2.99.10
   H2S + O-Acetyl-L-homoserine → Acetate + Homocysteine  (cytosol)
   Genes: RGE_RS07080 and RGE_RS06165 and RGE_RS09710 and RGE_RS07780

18. Acetyl-CoA:L-homoserine O-acetyltransferase (rxn01303_c0), EC 2.3.1.31
   Acetyl-CoA + L-Homoserine → CoA + O-Acetyl-L-homoserine  (cytosol)
   Genes: RGE_RS22175

19. 1,2-dihydroxy-5-(methylthio)pent-1-en-3-one:oxygen oxidoreductase (formate-forming) (rxn05092_c0), EC 1.13.11.54
   O2 + 1,2-dihydroxy-3-keto-5-methylthiopentene → Formate + 2 H+ + 4-methylthio 2-oxobutyrate  (cytosol)
   Genes: RGE_RS10200